A KEGG organism pathway
Organism: Geobacillus sp. JS12 (Prokaryotes > Bacteria > Bacilli > Geobacillus)
Derived from the reference map by orthology, which does not show that the pathway is active here.

Reaction sequence 1 (genes listed for only part of it):
1) GTP => Formamidopyrimidine nucleoside triphosphate. GTP + H2O <=> Formamidopyrimidine nucleoside triphosphate (R00428, EC 3.5.4.16). Catalysed by GTP cyclohydrolase IA: A0V43_09050.
2) Formamidopyrimidine nucleoside triphosphate => 2,5-Diaminopyrimidine nucleoside triphosphate. Formamidopyrimidine nucleoside triphosphate + H2O <=> 2,5-Diaminopyrimidine nucleoside triphosphate + Formate (R05046, EC 3.5.4.16). Catalysed by GTP cyclohydrolase IA: A0V43_09050.
3) 2,5-Diaminopyrimidine nucleoside triphosphate <=> 2,5-Diamino-6-(5'-triphosphoryl-3',4'-trihydroxy-2'-oxopentyl)-amino-4-oxopyrimidine (R05048, EC 3.5.4.16). Catalysed by GTP cyclohydrolase IA: A0V43_09050.
4) 2,5-Diamino-6-(5'-triphosphoryl-3',4'-trihydroxy-2'-oxopentyl)-amino-4-oxopyrimidine => 7,8-Dihydroneopterin 3'-triphosphate. 7,8-Dihydroneopterin 3'-triphosphate + H2O <=> 2,5-Diamino-6-(5'-triphosphoryl-3',4'-trihydroxy-2'-oxopentyl)-amino-4-oxopyrimidine (R04639, EC 3.5.4.16). Catalysed by GTP cyclohydrolase IA: A0V43_09050.
5) 7,8-Dihydroneopterin 3'-triphosphate => Dihydroneopterin phosphate. Reaction R04638. No gene is listed for this step.
6) Dihydroneopterin phosphate => 7,8-Dihydroneopterin. Reaction R04621. No gene is listed for this step.
- Alternative to steps 5-6: 7,8-Dihydroneopterin 3'-triphosphate => 7,8-Dihydroneopterin. 7,8-Dihydroneopterin 3'-triphosphate + 3 H2O <=> 7,8-Dihydroneopterin + 3 Orthophosphate (R04620, EC 3.1.3.1). Catalysed by alkaline phosphatase: A0V43_11435.
7) 7,8-Dihydroneopterin => 6-(Hydroxymethyl)-7,8-dihydropterin. 7,8-Dihydroneopterin <=> Glycolaldehyde + 6-(Hydroxymethyl)-7,8-dihydropterin (R03504, EC 4.1.2.25). Catalysed by 7,8-dihydroneopterin aldolase/epimerase/oxygenase: A0V43_15570.
8) 6-(Hydroxymethyl)-7,8-dihydropterin => 6-Hydroxymethyl-7,8-dihydropterin diphosphate. ATP + 6-(Hydroxymethyl)-7,8-dihydropterin <=> AMP + 6-Hydroxymethyl-7,8-dihydropterin diphosphate (R03503, EC 2.7.6.3). Catalysed by 2-amino-4-hydroxy-6-hydroxymethyldihydropteridine diphosphokinase: A0V43_15575.
9) From the product of step 7: 6-(Hydroxymethyl)-7,8-dihydropterin => Dihydropteroate. 6-(Hydroxymethyl)-7,8-dihydropterin + 4-Aminobenzoate <=> Dihydropteroate + H2O (R03066, EC 2.5.1.15). Catalysed by dihydropteroate synthase: A0V43_15565.
10) From the product of step 8: 6-Hydroxymethyl-7,8-dihydropterin diphosphate => Dihydropteroate. 6-Hydroxymethyl-7,8-dihydropterin diphosphate + 4-Aminobenzoate <=> Diphosphate + Dihydropteroate (R03067, EC 2.5.1.15). Catalysed by dihydropteroate synthase: A0V43_15565.
11) Dihydropteroate => Dihydrofolate. ATP + Dihydropteroate + L-Glutamate <=> ADP + Orthophosphate + Dihydrofolate (R02237, EC 6.3.2.12, 6.3.2.17). Catalysed by dihydrofolate synthase / folylpolyglutamate synthase: A0V43_11050.
12) Dihydrofolate <=> Tetrahydrofolate. Tetrahydrofolate + NAD+ <=> Dihydrofolate + NADH + H+ (R00936, EC 1.5.1.3). Catalysed by dihydrofolate reductase: A0V43_06225. Alternatively: Tetrahydrofolate + NADP+ <=> Dihydrofolate + NADPH + H+ (R00939, EC 1.5.1.3). Catalysed by dihydrofolate reductase: A0V43_06225.

Reaction sequence 2:
1) GTP => Formamidopyrimidine nucleoside triphosphate. Reaction R00428 (A0V43_09050), as in step 1 of reaction sequence 1.
2) Formamidopyrimidine nucleoside triphosphate => 2,5-Diaminopyrimidine nucleoside triphosphate. Reaction R05046 (A0V43_09050), as in step 2 of reaction sequence 1.
3) 2,5-Diaminopyrimidine nucleoside triphosphate => 2,5-Diamino-6-(5'-triphosphoryl-3',4'-trihydroxy-2'-oxopentyl)-amino-4-oxopyrimidine. Reaction R05048 (A0V43_09050), as in step 3 of reaction sequence 1.
4) 2,5-Diamino-6-(5'-triphosphoryl-3',4'-trihydroxy-2'-oxopentyl)-amino-4-oxopyrimidine => 7,8-Dihydroneopterin 3'-triphosphate. Reaction R04639 (A0V43_09050), as in step 4 of reaction sequence 1.
5) 7,8-Dihydroneopterin 3'-triphosphate => 6-Carboxy-5,6,7,8-tetrahydropterin. 7,8-Dihydroneopterin 3'-triphosphate + H2O <=> 6-Carboxy-5,6,7,8-tetrahydropterin + Acetaldehyde + Triphosphate (R09959, EC 4.1.2.50). Catalysed by 6-pyruvoyltetrahydropterin/6-carboxytetrahydropterin synthase: A0V43_02190.
6) 6-Carboxy-5,6,7,8-tetrahydropterin => 7-Carboxy-7-carbaguanine. 6-Carboxy-5,6,7,8-tetrahydropterin <=> 7-Carboxy-7-carbaguanine + Ammonia (R10002, EC 4.3.99.3). Catalysed by 7-carboxy-7-deazaguanine synthase: A0V43_02195.
7) 7-Carboxy-7-carbaguanine => 7-Cyano-7-carbaguanine. 2 ATP + Ammonia + 7-Carboxy-7-carbaguanine <=> 2 AMP + 2 Diphosphate + 7-Cyano-7-carbaguanine (R09978, EC 6.3.4.20). Catalysed by 7-cyano-7-deazaguanine synthase: A0V43_02185.
8) 7-Cyano-7-carbaguanine => 7-Aminomethyl-7-carbaguanine. 7-Aminomethyl-7-carbaguanine + 2 NADP+ <=> 7-Cyano-7-carbaguanine + 2 NADPH + 2 H+ (R07605, EC 1.7.1.13). Catalysed by 7-cyano-7-deazaguanine reductase: A0V43_02200.

Reaction sequence 3 (genes listed for only part of it):
1) GTP => (8S)-3',8-Cyclo-7,8-dihydroguanosine 5'-triphosphate. GTP + S-Adenosyl-L-methionine + Reduced acceptor <=> (8S)-3',8-Cyclo-7,8-dihydroguanosine 5'-triphosphate + 5'-Deoxyadenosine + L-Methionine + Acceptor (R09394, EC 4.1.99.22). Catalysed by GTP 3',8-cyclase: A0V43_01305.
2) (8S)-3',8-Cyclo-7,8-dihydroguanosine 5'-triphosphate => Precursor Z. (8S)-3',8-Cyclo-7,8-dihydroguanosine 5'-triphosphate + H2O <=> Precursor Z + Diphosphate (R11372, EC 4.6.1.17). Catalysed by cyclic pyranopterin monophosphate synthase: A0V43_16715.
3) Precursor Z => Molybdopterin. Precursor Z + 2 Thiocarboxy-[sulfur-carrier protein] <=> Molybdopterin + 2 Sulfur-carrier protein (R09395, EC 2.8.1.12). Catalysed by molybdopterin synthase catalytic subunit: A0V43_01325.
4) Molybdopterin => Adenylated molybdopterin. Reaction R09726. No gene is listed for this step.
5) Adenylated molybdopterin => Molybdoenzyme molybdenum cofactor. Adenylated molybdopterin + Molybdate <=> Molybdoenzyme molybdenum cofactor + AMP + H2O (R09735, EC 2.10.1.1). Catalysed by molybdopterin molybdotransferase: A0V43_01315.

Further reactions:
- GTP => 2,5-Diamino-6-(5-phospho-D-ribosylamino)pyrimidin-4(3H)-one. GTP + 4 H2O <=> Formate + 2,5-Diamino-6-(5-phospho-D-ribosylamino)pyrimidin-4(3H)-one + 2 Orthophosphate (R00425, EC 3.5.4.25). Catalysed by 3,4-dihydroxy 2-butanone 4-phosphate synthase / GTP cyclohydrolase II: A0V43_09415.
- 7,8-Dihydroneopterin 3'-triphosphate => 6-Pyruvoyltetrahydropterin. 7,8-Dihydroneopterin 3'-triphosphate <=> 6-Pyruvoyltetrahydropterin + Triphosphate (R04286, EC 4.2.3.12). Catalysed by 6-pyruvoyltetrahydropterin/6-carboxytetrahydropterin synthase: A0V43_02190.
- 7,8-Dihydroneopterin => 7,8-Dihydroxanthopterin. 7,8-Dihydroneopterin + Oxygen <=> 7,8-Dihydroxanthopterin + Formate + Glycolaldehyde (R11037, EC 1.13.11.81). Catalysed by 7,8-dihydroneopterin aldolase/epimerase/oxygenase: A0V43_15570.
- 7,8-Dihydroneopterin <=> 7,8-Dihydromonapterin (R11073, EC 5.1.99.8). Catalysed by 7,8-dihydroneopterin aldolase/epimerase/oxygenase: A0V43_15570.
- Dihydrofolate <=> Folate. Dihydrofolate + NAD+ <=> Folate + NADH + H+ (R02235, EC 1.5.1.3). Catalysed by dihydrofolate reductase: A0V43_06225.
- Folate => Tetrahydrofolate. Tetrahydrofolate + 2 NAD+ <=> Folate + 2 NADH + 2 H+ (R00937, EC 1.5.1.3). Catalysed by dihydrofolate reductase: A0V43_06225.
- Tetrahydrofolate <=> THF-L-glutamate. ATP + Tetrahydrofolate + L-Glutamate <=> ADP + Orthophosphate + THF-L-glutamate (R00942, EC 6.3.2.17). Catalysed by dihydrofolate synthase / folylpolyglutamate synthase: A0V43_11050.
- Folate => Tetrahydrofolate. Tetrahydrofolate + 2 NADP+ <=> Folate + 2 NADPH + 2 H+ (R00940, EC 1.5.1.3). Catalysed by dihydrofolate reductase: A0V43_06225.
- Dihydrofolate <=> Folate. Dihydrofolate + NADP+ <=> Folate + NADPH + H+ (R02236, EC 1.5.1.3). Catalysed by dihydrofolate reductase: A0V43_06225.
- 4a-Hydroxytetrahydrobiopterin => Dihydrobiopterin. 4a-Hydroxytetrahydrobiopterin <=> Dihydrobiopterin + H2O (R04734, EC 4.2.1.96). Catalysed by 4a-hydroxytetrahydrobiopterin dehydratase: A0V43_07565.
- 7,8-Dihydrobiopterin => Tetrahydrobiopterin. Tetrahydrobiopterin + NADP+ <=> 7,8-Dihydrobiopterin + NADPH + H+ (R11765, EC 1.5.1.3). Catalysed by dihydrofolate reductase: A0V43_06225.
- Molybdoenzyme molybdenum cofactor => Guanylyl molybdenum cofactor. Molybdoenzyme molybdenum cofactor + GTP <=> Guanylyl molybdenum cofactor + Diphosphate (R11581, EC 2.7.7.77). Catalysed by molybdenum cofactor guanylyltransferase: A0V43_01200.
- Molybdoenzyme molybdenum cofactor => Cytidylyl molybdenum cofactor. Molybdoenzyme molybdenum cofactor + CTP <=> Cytidylyl molybdenum cofactor + Diphosphate (R11582, EC 2.7.7.76). Catalysed by molybdenum cofactor cytidylyltransferase: A0V43_08430.
- 4-Amino-4-deoxychorismate => 4-Aminobenzoate. 4-Amino-4-deoxychorismate <=> 4-Aminobenzoate + Pyruvate (R05553, EC 4.1.3.38). Catalysed by 4-amino-4-deoxychorismate lyase: A0V43_15560.
- Chorismate => 4-Amino-4-deoxychorismate. Chorismate + 2 L-Glutamine + H2O <=> 4-Amino-4-deoxychorismate + 2 L-Glutamate + Ammonia (R12939, EC 2.6.1.123). Catalysed by 4-amino-4-deoxychorismate synthase (2-amino-4-deoxychorismate-forming) component II: A0V43_15555.
- THF-polyglutamate <=> THF-polyglutamate. ATP + THF-polyglutamate(n) + L-Glutamate <=> ADP + Orthophosphate + THF-polyglutamate(n+1) (R04241, EC 6.3.2.17). Catalysed by dihydrofolate synthase / folylpolyglutamate synthase: A0V43_11050.

The pathway described above: Folate biosynthesis - Geobacillus sp. JS12
KEGG pathway gej00790
Class: Metabolism > Metabolism of cofactors and vitamins

Modules complete in this genome:
- Tetrahydrofolate biosynthesis, GTP => THF (M00126)
- PreQ1 biosynthesis, GTP => 7-Aminomethyl-7-deazaguanine (M00988)
